One subsystem of Path2Models BMID000000141060, a genome-scale metabolic model of Burkholderia pseudomallei (strain 668): 20 reactions and 41 genes.
The model assigns no subsystems; reactions are grouped by the KEGG pathway of their KEGG reaction, so a group may be only a fragment of its pathway. Arrows are two-way because the pipeline did not curate directions.

1. 6-phospho-D-gluconate:NADP+ 2-oxidoreductase (decarboxylating), EC 1.1.1.-, 1.1.1.44
   CO(2) + D-ribulose 5-phosphate(2-) + NADPH ⇌ 6-phosphonatooxy-D-gluconate + NADP(+)  (intracellular)
   Genes: BURPS668_A2515 or MetaCyc_GJ9C_6436_MONOMER

2. 6-phospho-D-gluconate:NADP+ 2-oxidoreductase, EC 1.1.1.43
   H(+) + 6-phospho-2-dehydro-D-gluconate(3-) + NADPH ⇌ 6-phosphonatooxy-D-gluconate + NADP(+)  (intracellular)
   Genes: MetaCyc_GJ9C_2091_MONOMER

3. D-glucose-6-phosphate:NADP+ 1-oxidoreductase, EC 1.1.1.49
   H(+) + 6-O-phosphono-D-glucono-1,5-lactone + NADPH ⇌ NADP(+) + beta-D-glucose 6-phosphate(2-)  (intracellular)
   Genes: BURPS668_2999 or MetaCyc_GJ9C_2992_MONOMER

4. Isocitrate:NADP+ oxidoreductase (decarboxylating), EC 1.1.1.42
   CO(2) + 2-oxoglutarate + NADPH ⇌ NADP(+) + isocitrate(3-)  (intracellular)
   Genes: BURPS668_0956

5. glutathione:NADP+ oxidoreductase, EC 1.6.4.2, 1.8.1.7
   H(+) + glutathione disulfide(2-) + NADPH ⇌ NADP(+) + 2 glutathione  (intracellular)
   Genes: BURPS668_0303 or MetaCyc_GJ9C_303_MONOMER

6. glutathione:hydrogen-peroxide oxidoreductase, EC 1.11.1.9
   hydrogen peroxide + 2 glutathione ⇌ glutathione disulfide(2-) + 2 H2O  (intracellular)
   Genes: BURPS668_2454 or MetaCyc_GJ9C_2448_MONOMER

7. glutathione:lipid-hydroperoxide oxidoreductase, EC 1.11.1.12
   lipid + glutathione disulfide(2-) + 2 H2O ⇌ alkyl hydroperoxide + 2 glutathione  (intracellular)
   Genes: MetaCyc_GJ9C_2448_MONOMER

8. gamma-L-glutamyl-L-cysteine:glycine ligase (ADP-forming), EC 6.3.2.3
   H(+) + glutathione + ADP + phosphate ⇌ glycine + ATP + L-gamma-glutamyl-L-cysteinate(1-)  (intracellular)
   Genes: BURPS668_0471 or MetaCyc_GJ9C_470_MONOMER

9. L-glutamate:L-cysteine gamma-ligase (ADP-forming), EC 6.3.2.2
   H(+) + L-gamma-glutamyl-L-cysteinate(1-) + ADP + phosphate ⇌ ATP + L-cysteine zwitterion + L-glutamate  (intracellular)
   Genes: BURPS668_0118 or BURPS668_0470 or MetaCyc_GJ9C_118_MONOMER or MetaCyc_GJ9C_469_MONOMER

10. L-cysteinylglycine dipeptidase, EC 3.4.11.1, 3.4.11.2, 3.4.11.23, 3.4.13.-, 3.4.13.18, 3.4.13.3
   H2O + L-cysteinylglycine ⇌ glycine + L-cysteine zwitterion  (intracellular)
   Genes: BURPS668_2922 or BURPS668_3613 or BURPS668_1015 or MetaCyc_GJ9C_2915_MONOMER

11. R04951, EC 3.4.11.1, 3.4.11.2, 3.4.11.23, 3.4.13.-
   H2O + R-S-Cysteinylglycine ⇌ S-alkyl-L-cysteine + glycine  (intracellular)
   Genes: BURPS668_2922 or BURPS668_3613 or BURPS668_1015

12. (5-Glutamyl)-peptide:amino-acid 5-glutamyltransferase, EC 2.3.2.2
   H2O + R-S-Glutathione ⇌ H(+) + R-S-Cysteinylglycine + L-glutamate  (intracellular)
   Genes: BURPS668_0447 or BURPS668_A1823

13. glutathione gamma-glutamylaminopeptidase, EC 2.3.2.2, 3.4.11.4, 3.4.19.13
   H2O + glutathione ⇌ L-cysteinylglycine + L-glutamate  (intracellular)
   Genes: BURPS668_0447 or BURPS668_A1823

14. glutathione:L-amino-acid 5-glutamyltransferase, EC 2.3.2.2
   H(+) + an L-amino acid + glutathione ⇌ 5-L-glutamyl amino acid + L-cysteinylglycine  (intracellular)
   Genes: BURPS668_0447 or BURPS668_A1823 or MetaCyc_GJ9C_730_MONOMER or MetaCyc_GJ9C_5766_MONOMER or MetaCyc_GJ9C_446_MONOMER

15. (5-L-Glutamyl)-L-amino-acid 5-glutamyltransferase (cyclizing), EC 2.3.2.4
   H(+) + an L-amino acid + 5-oxo-L-prolinate ⇌ 5-L-glutamyl amino acid  (intracellular)

16. 5-oxo-L-proline amidohydrolase (ATP-hydrolysing), EC 3.5.2.9
   2 H2O + ATP + 5-oxo-L-prolinate ⇌ H(+) + ADP + L-glutamate + phosphate  (intracellular)

17. RX:glutathione R-transferase, EC 2.5.1.18
   hexyl group + R-S-Glutathione ⇌ glutathione + RX  (intracellular)
   Genes: BURPS668_0259 or BURPS668_1318 or BURPS668_1961 or BURPS668_2721 or BURPS668_3356 or BURPS668_3373 or BURPS668_3374 or BURPS668_A0019 or BURPS668_A0951 or BURPS668_A1699 or BURPS668_A1960 or BURPS668_A2817

18. S-adenosylmethioninamine:spermidine 3-aminopropyltransferase, EC 2.5.1.16, 2.5.1.22
   H(+) + 5'-S-methyl-5'-thioadenosine + spermine(4+) ⇌ spermidine(3+) + S-adenosylmethioninaminium  (intracellular)
   Genes: BURPS668_3433 or BURPS668_A1622 or MetaCyc_GJ9C_5571_MONOMER

19. S-adenosylmethioninamine:putrescine 3-aminopropyltransferase, EC 2.5.1.16
   H(+) + spermidine(3+) + 5'-S-methyl-5'-thioadenosine ⇌ putrescine + S-adenosylmethioninaminium  (intracellular)
   Genes: BURPS668_3433 or BURPS668_A1622 or MetaCyc_GJ9C_5571_MONOMER or MetaCyc_GJ9C_3426_MONOMER

20. S-adenosylmethioninamine:cadaverine 3-aminopropyltransferase, EC 2.5.1.16
   H(+) + 5'-S-methyl-5'-thioadenosine + aminopropylcadaverine ⇌ S-adenosylmethioninaminium + cadaverine  (intracellular)
   Genes: BURPS668_3433 or BURPS668_A1622

Subsystem: Glutathione metabolism